Zeatin biosynthesis in Pseudomonas putida (strain KT2440)
Subsystem of Path2Models BMID000000141875, a genome-scale metabolic model of Pseudomonas putida (strain KT2440). It holds 1 reaction and 1 gene.
The model assigns no subsystems; reactions are grouped by the KEGG pathway of their KEGG reaction, so a group may be only a fragment of its pathway. Arrows are two-way because the pipeline did not curate directions.

- Dimethylallyl diphosphate + polynucleotide <-> diphosphate(3-) + tRNA containing 6-isopentenyladenosine in the intracellular. delta2-isopentenyl-diphosphate:tRNA isopentenyltransferase (EC 2.5.1.75, 2.5.1.8), encoded by PP_4895.